Alanine, aspartate and glutamate metabolism in Gardnerella vaginalis JCP7275
Subsystem of 1261057.4 (emmamglass/bacterialvaginosis_interactions), a genome-scale metabolic model of Gardnerella vaginalis JCP7275. It holds 9 reactions and 13 genes.
The model file names no subsystems; reactions are grouped by the subsystem or pathway that their identifiers have in BiGG, VMH, KEGG or MetaCyc, so a group may be only a fragment of its pathway.
Gene identifiers with a prefix, such as gvg:HMPREF0421_20588, appear to be sequence matches in KEGG and can belong to other species.

- L-Aspartate + Citrulline + ATP -> L-Argininosuccinate + PPi + AMP + 2 H+ in the cytosol. ARGSS (EC 6.3.4.5), encoded by gvg:HMPREF0421_20588.
- L-Argininosuccinate <-> L-Arginine + Fumarate in the cytosol. 2-(Nomega-L-arginino)succinate arginine-lyase (fumarate-forming) (EC 4.3.2.1), encoded by gvg:HMPREF0421_20589.
- 2-Oxoglutarate + L-Alanine <-> Pyruvate + L-Glutamate in the cytosol. ALT (EC 2.6.1.2), encoded by gvg:HMPREF0421_20798 or gvg:HMPREF0421_20226.
- ATP + NH3 + L-Glutamate -> ADP + Phosphate + L-Glutamine + H+ in the cytosol. Glutamate-Ammonia Ligase (EC 6.3.1.2), encoded by gvg:HMPREF0421_20432 or gvg:HMPREF0421_20521.
- H2O + L-Glutamine -> NH3 + L-Glutamate in the cytosol. GLUN (EC 3.5.1.2, 3.5.1.38, 6.3.5.4), encoded by haxi:HAALTHF_04080n or gvh:HMPREF9231_0807 or gvh:HMPREF9231_0806.
- 2-Oxoglutarate + L-Aspartate <-> Oxaloacetate + L-Glutamate in the cytosol. 2-oxoglutarate-glutamate aminotransferase (EC 2.6.1.1), encoded by gvg:HMPREF0421_20325.
- NADP + 2 L-Glutamate <-> NADPH + 2-Oxoglutarate + L-Glutamine + H+ in the cytosol. GOGAT (EC 1.4.1.13), encoded by pho:PH0876 or dps:DP0632.
- H2O + NADP + L-Glutamate <-> NADPH + NH3 + 2-Oxoglutarate + H+ in the cytosol. Glutamate Dehydrogenase 2 (EC 1.4.1.3, 1.4.1.4), encoded by pho:PH0876 or dps:DP0632.
- L-Glutamine + D-fructose-6-phosphate <-> L-Glutamate + D-Glucosamine phosphate in the cytosol. Glucosamine--Fructose-6-Phosphate Aminotransferase (Isomerizing) (EC 2.6.1.16), encoded by gvg:HMPREF0421_20924.